De Novo Triacylglycerol Biosynthesis TG(20:1(11Z)/15:0/20:4(5Z,8Z,11Z,14Z)) (SMP0155276)

Organism: Bos taurus
Category: Metabolite Pathway / Metabolic
Propagated by homology from SMP0022588

Summary:
A triglyceride (TG, triacylglycerol, TAG, or triacylglyceride) is an ester derived from glycerol and three fatty acids. Triglycerides are the main constituents of body fat in humans and other animals, as well as vegetable fat. They are also present in the blood to enable the bidirectional transference of adipose fat and blood glucose from the liver, and are a major component of human skin oils. (Wikipedia) De novo biosynthesis of triglycerides is also known as the phosphatidic acid pathway, and it is mainly associated with the liver and adipose tissue. All membrane-localized enzymes are coloured dark green in the image. First, dihydroxyacetone phosphate (or glycerone phosphate) from glycolysis is used by the cytosolic enzyme glycerol-3-phosphate dehydrogenase [NAD(+)] to synthesize sn-glycerol 3-phosphate. Second, the mitochondrial outer membrane enzyme glycerol-3-phosphate acyltransferase esterifies an acyl-group to the sn-1 position of sn-glycerol 3-phosphate to form 1-acyl-sn-glycerol 3-phosphate (lysophosphatidic acid or LPA). The next three steps are localized to the endoplasmic reticulum membrane. The enzyme 1-acyl-sn-glycerol-3-phosphate acyltransferase converts LPA into phosphatidic acid (1,2-diacyl-sn-glycerol 3-phosphate) by esterifying an acyl-group to the sn-2 position of the glycerol backbone. Next, magnesium-dependent phosphatidate phosphatase catalyzes the conversion of phosphatidic acid into diacylglycerol. Last, the enzyme diacylglycerol O-acyltransferase synthesizes triacylglycerol from diacylglycerol and a fatty acyl-CoA.

Reactions among these elements:
1. Dihydroxyacetone phosphate + NADH => Glycerol 3-phosphate + NAD; enzyme: Glycerol-3-phosphate dehydrogenase [NAD(+)], cytoplasmic (GPD1)
2. Gondoyl-CoA + Glycerol 3-phosphate => Coenzyme A + LysoPA(20:1(11Z)/0:0); enzyme: Glycerol-3-phosphate acyltransferase (GNPAT)
3. LysoPA(20:1(11Z)/0:0) + Pentadecanoyl-CoA => Coenzyme A + PA(20:1(11Z)/15:0); enzyme: 1-Acyl-sn-glycerol-3-phosphate acyltransferase
4. PA(20:1(11Z)/15:0) + Water => DG(20:1(11Z)/15:0/0:0) + Phosphate; enzyme: Phosphatidate phosphatase
5. DG(20:1(11Z)/15:0/0:0) + Arachidonyl-CoA => TG(20:1(11Z)/15:0/20:4(5Z,8Z,11Z,14Z)) + Coenzyme A; enzyme: Diacylglycerol O-acyltransferase

Proteins:
Glycerol-3-phosphate dehydrogenase [NAD(+)], cytoplasmic (GPD1, Q5EA88)

Metabolites:
Arachidonyl-CoA; Coenzyme A; DG(20:1(11Z)/15:0/0:0); Dihydroxyacetone phosphate; Glycerol 3-phosphate; Gondoyl-CoA; Hydrogen Ion; LysoPA(20:1(11Z)/0:0); NAD; NADH; PA(20:1(11Z)/15:0); Pentadecanoyl-CoA; Phosphate; TG(20:1(11Z)/15:0/20:4(5Z,8Z,11Z,14Z)); Water

References:
PMID 16305752, PMID 16276094, PMID 11860120, PMID 19393038, PMID 11827942, PMID 12077321